One subsystem of AGORA2 Cutibacterium acnes FZ1 2 0, a genome-scale metabolic model of Cutibacterium acnes FZ1 2 0, version 2.01: 10 reactions and 12 genes.

- 2 ATP + L-glutamine + H2O + Bicarbonate => 2 ADP + Carbamoyl phosphate + L-glutamate + 2 H+ + phosphate in the cytosol. Carbamoyl-Phosphate Synthase (Glutamine-Hydrolysing) (EC 6.3.5.5), encoded by 1276649.3.1047_4.peg or 1276649.3.1048_1.peg.
- L-aspartate + Carbamoyl phosphate => N-Carbamoyl-L-aspartate + H+ + phosphate in the cytosol. aspartate carbamoyltransferase (EC 2.1.3.2), encoded by 1276649.3.1045_5.peg.
- (S)-dihydroorotate + H2O <=> N-Carbamoyl-L-aspartate + H+ in the cytosol. Dihydroorotase (EC 3.5.2.3), encoded by 1276649.3.1046_6.peg.
- ATP + L-glutamine + H2O + UTP => ADP + CTP + L-glutamate + 2 H+ + phosphate in the cytosol. CTP Synthase (Glutamine) (EC 6.3.4.2), encoded by 1276649.3.1454_19.peg.
- Orotate + 5-Phospho-alpha-D-ribose 1-diphosphate => Orotidine 5-phosphate + Diphosphate in the cytosol. Orotidine-5-phosphate pyrophosphate phosphoribosyltransferase (EC 2.4.2.10), encoded by 1276649.3.1052_13.peg.
- H+ + Orotidine 5-phosphate => CO2 + UMP in the cytosol. Orotidine-5-Phosphate Decarboxylase (EC 4.1.1.23), encoded by 1276649.3.1051_14.peg.
- ATP + Uridine => ADP + H+ + UMP in the cytosol. Uridine Kinase (ATP:Uridine) (EC 2.7.1.213, 2.7.1.48), encoded by WP_002515978.1.
- GTP + Uridine => GDP + H+ + UMP in the cytosol. uridine kinase (GTP:Uridine) (EC 2.7.1.48), encoded by WP_002515978.1.
- ITP(3-) + Uridine => H+ + IDP(3-) + UMP in the cytosol. uridine kinase (ITP:Uridine) (EC 2.7.1.48), encoded by WP_002515978.1.
- alpha-D-Ribose 5-phosphate + uracil <=> H2O + Pseudouridine 5-phosphate in the cytosol. yUMP synthetase (EC 4.2.1.70), encoded by (TIA1EST31_RS03835 and TIA1EST31_RS02460) or (TIA1EST31_RS04340 and unknown gene and TIA1EST31_RS07175 and unknown genes.

Subsystem: Pyrimidine synthesis